AGORA2 Actinomyces sp ph3: genome-scale metabolic model of Actinomyces sp ph3 (version 2.01)
AGORA2 reconstructs the metabolism of human-associated microbes: drafts from KBase/ModelSEED refined with the DEMETER pipeline (Heinken et al. 2023, PMID 36658342).

The model has 805 reactions, 758 metabolites and 482 genes. Metabolites by compartment: cytosol 667, extracellular space 91.

Subsystems (reactions, genes):
- Transport, extracellular: 101, 75
- Glycerophospholipid metabolism: 100, 13
- Exchange/demand reaction: 99, 97
- Nucleotide interconversion: 54, 31
- Cell wall biosynthesis: 38, 17
- Fatty acid synthesis: 35, 7
- Glycolysis/gluconeogenesis: 22, 16
- Methionine and cysteine metabolism: 19, 16
- Folate metabolism: 19, 12
- Peptide metabolism: 18, 5
- Starch and sucrose metabolism: 18, 7
- Valine, leucine, and isoleucine metabolism: 17, 10
- Ubiquinone and other terpenoid-quinone biosynthesis: 17, 7
- Pyrimidine catabolism: 14, 8
- Pyruvate metabolism: 14, 17
- Terpenoid backbone biosynthesis: 14, 8
- NAD metabolism: 14, 12
- Aminosugar metabolism: 12, 10
- Glycine, serine, alanine, and threonine metabolism: 12, 10
- Reactions with no subsystem: 12, 31
- Citric acid cycle: 10, 8
- CoA synthesis: 10, 7
- Phenylalanine metabolism: 10, 9
- Purine catabolism: 9, 8
- Fatty acid oxidation: 8, 4
- Pentose phosphate pathway: 8, 9
- Tryptophan metabolism: 7, 6
- Arginine and proline metabolism: 7, 6
- Fructose and mannose metabolism: 6, 5
- Vitamin B12 metabolism: 5, 0
- Alanine and aspartate metabolism: 5, 6
- Tyrosine metabolism: 5, 4
- Galactose metabolism: 5, 7
- Glutathione metabolism: 4, 6
- Propanoate metabolism: 4, 10
- Urea cycle: 4, 4
- Nucleotide salvage pathway: 4, 4
- Vitamin B2 metabolism: 4, 4
- Glutamate metabolism: 4, 5
- Purine synthesis: 3, 2
- Pyrimidine synthesis: 3, 2
- Biotin metabolism: 3, 2
- Lysine metabolism: 3, 2
- Cholesterol metabolism: 3, 1
- Glyoxylate and dicarboxylate metabolism: 3, 2
- Vitamin B6 metabolism: 2, 3
- Pentose and glucuronate interconversions: 2, 2
- tRNA Charging: 2, 2
- ROS detoxification: 2, 2
- Beta-alanine metabolism: 1, 1
- Heme synthesis: 1, 2
- Lipopolysaccharide biosynthesis: 1, 1
- Tetrahydrobiopterin metabolism: 1, 1
- Squalene and cholesterol synthesis: 1, 1
- Oxidative phosphorylation: 1, 1
- Histidine metabolism: 1, 1
- Steroid metabolism: 1, 1
- Thiamine metabolism: 1, 0
- Others: 1, 1
- Sulfur metabolism: 1, 1